Organism: Homo sapiens
Category: Metabolic

Description
A triglyceride (TG, triacylglycerol, TAG, or triacylglyceride) is an ester derived from glycerol and three fatty acids. Triglycerides are the main constituents of body fat in humans and other animals, as well as vegetable fat. They are also present in the blood to enable the bidirectional transference of adipose fat and blood glucose from the liver, and are a major component of human skin oils. (Wikipedia) De novo biosynthesis of triglycerides is also known as the phosphatidic acid pathway, and it is mainly associated with the liver and adipose tissue. All membrane-localized enzymes are coloured dark green in the image. First, dihydroxyacetone phosphate (or glycerone phosphate) from glycolysis is used by the cytosolic enzyme glycerol-3-phosphate dehydrogenase [NAD(+)] to synthesize sn-glycerol 3-phosphate. Second, the mitochondrial outer membrane enzyme glycerol-3-phosphate acyltransferase esterifies an acyl-group to the sn-1 position of sn-glycerol 3-phosphate to form 1-acyl-sn-glycerol 3-phosphate (lysophosphatidic acid or LPA). The next three steps are localized to the endoplasmic reticulum membrane. The enzyme 1-acyl-sn-glycerol-3-phosphate acyltransferase converts LPA into phosphatidic acid (1,2-diacyl-sn-glycerol 3-phosphate) by esterifying an acyl-group to the sn-2 position of the glycerol backbone. Next, magnesium-dependent phosphatidate phosphatase catalyzes the conversion of phosphatidic acid into diacylglycerol. Last, the enzyme diacylglycerol O-acyltransferase synthesizes triacylglycerol from diacylglycerol and a fatty acyl-CoA.

Reactions and transport
1. NADH + Dihydroxyacetone phosphate + Hydrogen Ion => NAD + Glycerol 3-phosphate; catalysed by Glycerol-3-phosphate dehydrogenase [NAD(+)], cytoplasmic (GPD1)
2. Isotetracosanoyl-CoA + Glycerol 3-phosphate => Coenzyme A + LPA(i-24:0/0:0); catalysed by Glycerol-3-phosphate acyltransferase 1, mitochondrial (GPAM)
3. Isotetracosanoyl-CoA + LPA(i-24:0/0:0) => Coenzyme A + PA(i-24:0/i-24:0); catalysed by 1-acyl-sn-glycerol-3-phosphate acyltransferase alpha (AGPAT1)
4. Water + PA(i-24:0/i-24:0) => Phosphate + DG(i-24:0/i-24:0/0:0); catalysed by Phosphatidate phosphatase LPIN1 (LPIN1)
5. Docosanoyl-CoA + DG(i-24:0/i-24:0/0:0) => TG(i-24:0/i-24:0/22:0) + Coenzyme A; catalysed by Diacylglycerol O-acyltransferase 1 (DGAT1)

Linked pathways
Glycolysis via Dihydroxyacetone phosphate

Proteins
Glycerol-3-phosphate acyltransferase 1, mitochondrial (GPAM, Q9HCL2); Glycerol-3-phosphate dehydrogenase [NAD(+)], cytoplasmic (GPD1, P21695); 1-acyl-sn-glycerol-3-phosphate acyltransferase alpha (AGPAT1, Q99943); Diacylglycerol O-acyltransferase 1 (DGAT1, O75907); Phosphatidate phosphatase LPIN1 (LPIN1, Q14693)

Metabolites
Coenzyme A; DG(i-24:0/i-24:0/0:0); Dihydroxyacetone phosphate; Docosanoyl-CoA; Glycerol 3-phosphate; Hydrogen Ion; Isotetracosanoyl-CoA; LPA(i-24:0/0:0); NAD; NADH; PA(i-24:0/i-24:0); Phosphate; TG(i-24:0/i-24:0/22:0); Water

References
PMID 18238778, PMID 21873652, PMID 16214399, PMID 8944226, PMID 24549054, PMID 7772607, PMID 14702039, PMID 17974005

Pathway: De Novo Triacylglycerol Biosynthesis TG(i-24:0/i-24:0/22:0) (SMP0043303, PW044207)